Transport, Inner Membrane in Synechococcus elongatus PCC 7942 = FACHB-805
Subsystem of iMS837_LA_annotated (SBGlab/GEM-Synechococcus-elongatus-PCC-7942-iMS837), a genome-scale metabolic model of Synechococcus elongatus PCC 7942 = FACHB-805. It holds 23 reactions and 46 genes.
The model file names no subsystems; reactions are grouped by the subsystem or pathway that their identifiers have in BiGG, VMH, KEGG or MetaCyc, so a group may be only a fragment of its pathway.

1. L-leucine transport via ABC system (periplasm) (LEUabcpp)
   ATP [cytosol] + H2O [cytosol] + L-Leucine [periplasm] → ADP [cytosol] + H+ [cytosol] + L-Leucine [cytosol] + Orthophosphate [cytosol]
   Genes: Synpcc7942_0815 and Synpcc7942_1861 and Synpcc7942_1893 and Synpcc7942_1894 and Synpcc7942_2177

2. Spermidine transport via ABC system (periplasm) (SPMDabcpp), EC 3.6.3.31
   ATP [cytosol] + H2O [cytosol] + Spermidine [periplasm] → ADP [cytosol] + H+ [cytosol] + Orthophosphate [cytosol] + Spermidine [cytosol]
   Genes: Synpcc7942_2266

3. L-arginine transport via ABC system (periplasm) (ARGabcpp), EC 3.6.3.21
   L-Arginine [periplasm] + ATP [cytosol] + H2O [cytosol] → ADP [cytosol] + L-Arginine [cytosol] + H+ [cytosol] + Orthophosphate [cytosol]
   Genes: Synpcc7942_0246 and Synpcc7942_0247 and Synpcc7942_0248 and Synpcc7942_0249

4. L-glutamine transport via ABC system (periplasm) (GLNabcpp), EC 3.6.3.21
   ATP [cytosol] + L-Glutamine [periplasm] + H2O [cytosol] → ADP [cytosol] + L-Glutamine [cytosol] + H+ [cytosol] + Orthophosphate [cytosol]
   Genes: Synpcc7942_0246 and Synpcc7942_0247 and Synpcc7942_0248 and Synpcc7942_0249

5. Sodium/bicarbonate symporter (SbtA) (H2CO3_NAt_syn)
   HCO3- [periplasm] + Sodium [periplasm] ⇌ HCO3- [cytosol] + Sodium [cytosol]
   Genes: Synpcc7942_1475 or Synpcc7942_0357

6. Putrescine transport via ABC system (periplasm) (PTRCabcpp), EC 3.6.3.31
   ATP [cytosol] + H2O [cytosol] + Putrescine [periplasm] → ADP [cytosol] + H+ [cytosol] + Orthophosphate [cytosol] + Putrescine [cytosol]
   Genes: Synpcc7942_2266

7. Bicarbonate transport via ABC system (periplasm) (BCT1_syn)
   ATP [cytosol] + H2O [cytosol] + HCO3- [periplasm] → ADP [cytosol] + H+ [cytosol] + HCO3- [cytosol] + Orthophosphate [cytosol]
   Genes: Synpcc7942_1488 and Synpcc7942_1489 and Synpcc7942_1490 and Synpcc7942_1491

8. Copper transport via ABC system (periplasm) (CUabcpp), EC 3.6.3.4
   ATP [cytosol] + Copper [periplasm] + H2O [cytosol] → ADP [cytosol] + Copper [cytosol] + H+ [cytosol] + Orthophosphate [cytosol]
   Genes: Synpcc7942_1570 or Synpcc7942_2317

9. Cyanate transport (CYNTtabcpp)
   ATP [cytosol] + Cyanate [periplasm] + H2O [cytosol] → ADP [cytosol] + Cyanate [cytosol] + H+ [cytosol] + Orthophosphate [cytosol]
   Genes: Synpcc7942_2105 and Synpcc7942_2106 and Synpcc7942_2107

10. H2O transport via diffusion (periplasm) (H2Otpp)
   H2O [periplasm] ⇌ H2O [cytosol]

11. Nitrate transport via ABC system (periplasm) (NO3abcpp), EC 3.6.3.26
   ATP [cytosol] + H2O [cytosol] + Nitrate [periplasm] → ADP [cytosol] + H+ [cytosol] + Nitrate [cytosol] + Orthophosphate [cytosol]
   Genes: Synpcc7942_1236 and Synpcc7942_1237 and Synpcc7942_1238 and Synpcc7942_1239

12. Sodium:potassium antiporter (periplasm to cytosol) (Nat_Kpp)
   Potassium [periplasm] + Sodium [cytosol] → Potassium [cytosol] + Sodium [periplasm]
   Genes: Synpcc7942_1081 and Synpcc7942_1080

13. Plastoquinine insertion into the cytoplasmic membrane (PQH2tcm)
   Plastoquinol-9 [cytosol] → Plastoquinol-9 [cytoplasmic]

14. Carbon dioxide transport via diffusion (pps to cytosol) (CO2tpp)
   CO2 [periplasm] ⇌ CO2 [cytosol]

15. D-alanine transport via ABC peptide transporter (DALAabcpp)
   D-Alanine [periplasm] + ATP [cytosol] + H2O [cytosol] → ADP [cytosol] + D-Alanine [cytosol] + H+ [cytosol] + Orthophosphate [cytosol]
   Genes: Synpcc7942_2236 and Synpcc7942_0822 and Synpcc7942_1169 and Synpcc7942_0445 and Synpcc7942_0821 and Synpcc7942_1305

16. D-alanyl-D-alanine transport back into the cytoplasm (ALAALAabcpp)
   D-Alanyl-D-alanine [periplasm] + ATP [cytosol] + H2O [cytosol] → ADP [cytosol] + D-Alanyl-D-alanine [cytosol] + H+ [cytosol] + Orthophosphate [cytosol]
   Genes: Synpcc7942_2236 and Synpcc7942_0822 and Synpcc7942_1169 and Synpcc7942_0445 and Synpcc7942_0821 and Synpcc7942_1305

17. Nitrite ABC ATPase (uptake, periplasm) (NO2tabcpp)
   ATP [cytosol] + H2O [cytosol] + Nitrite [periplasm] → ADP [cytosol] + H+ [cytosol] + Nitrite [cytosol] + Orthophosphate [cytosol]
   Genes: Synpcc7942_2105 and Synpcc7942_2106 and Synpcc7942_2107

18. Proton (H+) P-type ATPase (uptake, periplasm) (Htabcpp)
   ATP [cytosol] + H2O [cytosol] + H+ [periplasm] → ADP [cytosol] + 2 H+ [cytosol] + Orthophosphate [cytosol]

19. Chloride transport out via proton antiport (1:1) (periplasm) (CLt3_1pp)
   Chloride [cytosol] + H+ [cytosol] → Chloride [periplasm] + H+ [periplasm]
   Genes: Synpcc7942_1576 and Synpcc7942_1588 and Synpcc7942_1257

20. Na+ export via NADPH dependent Mnh complex (MNHNAtpp)
   H+ [periplasm] + Sodium [cytosol] + NADPH [cytosol] + Plastoquinone-9 [cytoplasmic] → Sodium [periplasm] + NADP+ [cytosol] + Plastoquinol-9 [cytoplasmic]
   Genes: Synpcc7942_1474 and Synpcc7942_1473 and Synpcc7942_1472 and Synpcc7942_1471 and Synpcc7942_1470 and Synpcc7942_1469 and Synpcc7942_1468

21. H+ export PcxA (PCXHtpp)
   H+ [cytosol] → H+ [periplasm]
   Genes: Synpcc7942_0991

22. Calcium transport via ABC system (periplasm) (CA2abcpp), EC 3.6.3, 3.6.3.8
   ATP [cytosol] + Calcium [periplasm] + H2O [cytosol] → ADP [cytosol] + Calcium [cytosol] + H+ [cytosol] + Orthophosphate [cytosol]
   Genes: Synpcc7942_1082

23. Calcium (Ca+2) transport out via proton antiport (periplasm) (CA2t2pp)
   Calcium [cytosol] → Calcium [periplasm]
   Genes: Synpcc7942_0023

Genes: Synpcc7942_0815, Synpcc7942_1861, Synpcc7942_1893, Synpcc7942_1894, Synpcc7942_2177, Synpcc7942_2266, Synpcc7942_1082, Synpcc7942_0246, Synpcc7942_0247, Synpcc7942_0248, Synpcc7942_0249, Synpcc7942_1475, Synpcc7942_0357, Synpcc7942_1488, Synpcc7942_1489, Synpcc7942_1490, Synpcc7942_1491, Synpcc7942_1570, Synpcc7942_2317, Synpcc7942_2105, Synpcc7942_2106, Synpcc7942_2107, Synpcc7942_1236, Synpcc7942_1237, Synpcc7942_1238, Synpcc7942_1239, Synpcc7942_1081, Synpcc7942_1080, Synpcc7942_0023, Synpcc7942_2236, Synpcc7942_0822, Synpcc7942_1169, Synpcc7942_0445, Synpcc7942_0821, Synpcc7942_1305, Synpcc7942_1576, Synpcc7942_1588, Synpcc7942_1257, Synpcc7942_1474, Synpcc7942_1473, Synpcc7942_1472, Synpcc7942_1471, Synpcc7942_1470, Synpcc7942_1469, Synpcc7942_1468, Synpcc7942_0991